Histidine metabolism in Nitratidesulfovibrio vulgaris str. Hildenborough
Subsystem of KBase model GCF_000195755.1, a genome-scale metabolic model of Nitratidesulfovibrio vulgaris str. Hildenborough. It holds 10 reactions and 9 genes.
The model file names no subsystems; reactions are grouped by the subsystem or pathway that their identifiers have in BiGG, VMH, KEGG or MetaCyc, so a group may be only a fragment of its pathway.

1. 5-Amino-2-oxopentanoate:2-oxoglutarate aminotransferase (rxn02320_c0), EC 2.6.1.9
   2-Oxoglutarate + L-histidinol-phosphate ⇌ L-Glutamate + imidazole acetol-phosphate  (cytosol)
   Genes: DVU1029

2. 1-(5-phospho-D-ribosyl)-ATP:diphosphate phospho-alpha-D-ribosyl-transferase (rxn00789_c0), EC 2.4.2.17
   ATP + PRPP → PPi + H+ + Phosphoribosyl-ATP  (cytosol)
   Genes: DVU0114

3. Phosphoribosyl-ATP pyrophosphohydrolase (rxn02834_c0), EC 3.6.1.31
   H2O + Phosphoribosyl-ATP → PPi + 2 H+ + Phosphoribosyl-AMP  (cytosol)
   Genes: DVU0113

4. 1-(5-phospho-D-ribosyl)-AMP 1,6-hydrolase (rxn02835_c0), EC 3.5.4.19
   H2O + Phosphoribosyl-AMP ⇌ phosphoribosylformiminoaicar-phosphate  (cytosol)
   Genes: DVU0113

5. N-(5'-Phospho-D-ribosylformimino)-5-amino-1- (5''-phospho-D-ribosyl)-4-imidazolecarboxamide ketol-isomerase (rxn03175_c0), EC 5.3.1.16
   H+ + phosphoribosylformiminoaicar-phosphate ⇌ phosphoribulosylformimino-AICAR-phosphate  (cytosol)
   Genes: DVU1038

6. Imidazole-glycerol-3-phosphate synthase (rxn03135_c0), EC 2.4.2.-, 4.1.3.-, 4.3.2.10
   L-Glutamine + phosphoribulosylformimino-AICAR-phosphate → L-Glutamate + 2 H+ + D-erythro-imidazol-glycerol-phosphate + AICAR  (cytosol)
   Genes: DVU0285 and DVU0286

7. D-erythro-1-(Imidazol-4-yl)glycerol 3-phosphate hydro-lyase (rxn02473_c0), EC 4.2.1.19
   D-erythro-imidazol-glycerol-phosphate → H2O + imidazole acetol-phosphate  (cytosol)
   Genes: DVU1040

8. L-Histidinol-phosphate phosphohydrolase (rxn02160_c0), EC 3.1.3.15
   H2O + L-histidinol-phosphate → Phosphate + L-Histidinol  (cytosol)
   Genes: DVU2490

9. L-Histidinol:NAD+ oxidoreductase (rxn02159_c0), EC 1.1.1.23
   NAD + L-Histidinol ⇌ NADH + H+ + L-Histidinal  (cytosol)
   Genes: DVU0796

10. L-Histidinal:NAD+ oxidoreductase (rxn00863_c0), EC 1.1.1.23
   H2O + NAD + L-Histidinal → NADH + 2 H+ + L-Histidine  (cytosol)
   Genes: DVU0796